# Metabolic pathways - Shinella sp. XGS7 (part 5 of 5)
KEGG pathway shin01100
Organism: Shinella sp. XGS7 (Prokaryotes > Bacteria > Alphaproteobacteria > Shinella)
Derived from the reference map by orthology, which does not show that the pathway is active here.
Only part of this genome's gene assignments is listed here.

[Further reactions]
- Thiamin diphosphate <=> Thiamin triphosphate. Thiamin diphosphate + ADP <=> Thiamin triphosphate + AMP (R11319, EC 2.7.4.3). Catalysed by adenylate kinase: adk.
- Links Ubiquinol and Ubiquinone. 2 Ubiquinol + Oxygen + 8 H+ <=> 2 Ubiquinone + 2 H2O + 8 H+ (R11335, EC 7.1.1.3). Catalysed by cytochrome o ubiquinol oxidase subunit II: cyoA (LHJ69_14505); cytochrome o ubiquinol oxidase subunit I: cyoB (LHJ69_14500).
- UDP-N-acetylmuramoyl-L-alanyl-gamma-D-glutamyl-meso-2,6-diaminopimelate <=> UDP-N-acetylmuramoyl-L-alanyl-D-glutamyl-6-carboxy-L-lysyl-D-alanyl-D-alanine. ATP + UDP-N-acetylmuramoyl-L-alanyl-gamma-D-glutamyl-meso-2,6-diaminopimelate + D-Alanyl-D-alanine <=> ADP + Orthophosphate + UDP-N-acetylmuramoyl-L-alanyl-D-glutamyl-6-carboxy-L-lysyl-D-alanyl-D-alanine (R04617, EC 6.3.2.10). Catalysed by UDP-N-acetylmuramoyl-tripeptide--D-alanyl-D-alanine ligase: murF (LHJ69_22705).
- UDP-N-acetylmuramoyl-L-alanyl-D-glutamyl-6-carboxy-L-lysyl-D-alanyl-D-alanine <=> Undecaprenyl-diphospho-N-acetylmuramoyl-L-alanyl-D-glutamyl-meso-2,6-diaminopimeloyl-D-alanyl-D-alanine. UDP-N-acetylmuramoyl-L-alanyl-D-glutamyl-6-carboxy-L-lysyl-D-alanyl-D-alanine + di-trans,poly-cis-Undecaprenyl phosphate <=> UMP + Undecaprenyl-diphospho-N-acetylmuramoyl-L-alanyl-D-glutamyl-meso-2,6-diaminopimeloyl-D-alanyl-D-alanine (R05630, EC 2.7.8.13). Catalysed by phospho-N-acetylmuramoyl-pentapeptide-transferase: mraY (LHJ69_22700).
- Undecaprenyl-diphospho-N-acetylmuramoyl-L-alanyl-D-glutamyl-meso-2,6-diaminopimeloyl-D-alanyl-D-alanine <=> Undecaprenyl-diphospho-N-acetylmuramoyl-(N-acetylglucosamine)-L-alanyl-D-glutamyl-meso-2,6-diaminopimeloyl-D-alanyl-D-alanine. Undecaprenyl-diphospho-N-acetylmuramoyl-L-alanyl-D-glutamyl-meso-2,6-diaminopimeloyl-D-alanyl-D-alanine + UDP-N-acetyl-alpha-D-glucosamine <=> Undecaprenyl-diphospho-N-acetylmuramoyl-(N-acetylglucosamine)-L-alanyl-D-glutamyl-meso-2,6-diaminopimeloyl-D-alanyl-D-alanine + UDP (R05032, EC 2.4.1.227). Catalysed by UDP-N-acetylglucosamine--N-acetylmuramyl-(pentapeptide) pyrophosphoryl-undecaprenol N-acetylglucosamine transferase: murG (LHJ69_22685).
- Sucrose <=> D-Glucose 1-phosphate. Sucrose + Orthophosphate <=> D-Fructose + D-Glucose 1-phosphate (R00803, EC 2.4.1.7). Catalysed by sucrose phosphorylase: gtfA (LHJ69_12555).
- alpha,alpha'-Trehalose 6-phosphate <=> alpha,alpha-Trehalose. alpha,alpha'-Trehalose 6-phosphate + H2O <=> alpha,alpha-Trehalose + Orthophosphate (R02778, EC 3.1.3.12). Catalysed by trehalose 6-phosphate phosphatase: otsB (LHJ69_00520).
- (Indol-3-yl)acetamide <=> Indole-3-acetate. (Indol-3-yl)acetamide + H2O <=> Indole-3-acetate + Ammonia (R03096, EC 3.5.1.-). Catalysed by indoleacetamide hydrolase: iaaH (LHJ69_02135).
- Phenylacetyl-CoA <=> Phenylacetic acid. Phenylacetyl-CoA + H2O <=> Phenylacetic acid + CoA (R09840, EC 3.1.2.-). Catalysed by acyl-CoA thioesterase: paaI (LHJ69_19600).
- L-Formylkynurenine <=> Formylanthranilate. L-Formylkynurenine + H2O <=> Formylanthranilate + L-Alanine (R03936, EC 3.7.1.3). Catalysed by kynureninase: kynU.
- Formylanthranilate <=> Anthranilate. Formylanthranilate + H2O <=> Formate + Anthranilate (R00988, EC 3.5.1.9). Catalysed by arylformamidase: kynB.
- Anthranilate <=> L-Kynurenine. L-Kynurenine + H2O <=> Anthranilate + L-Alanine (R00987, EC 3.7.1.3). Catalysed by kynureninase: kynU.
- 3-Hydroxyanthranilate <=> Cinnavalininate. 2 3-Hydroxyanthranilate + 4 Oxygen <=> Cinnavalininate + 2 Superoxide + 2 Hydrogen peroxide + 2 H+ (R02670, EC 1.11.1.21). Catalysed by catalase-peroxidase: katG.
- Nicotinate D-ribonucleotide <=> Nicotinate. Nicotinate D-ribonucleotide + Diphosphate + ADP + Orthophosphate <=> Nicotinate + 5-Phospho-alpha-D-ribose 1-diphosphate + ATP + H2O + H+ (R01724, EC 6.3.4.21). Catalysed by nicotinate phosphoribosyltransferase: pncB (LHJ69_19475).
- Nicotinate D-ribonucleotide <=> Deamino-NAD+. Deamino-NAD+ + H2O <=> AMP + Nicotinate D-ribonucleotide (R03004, EC 3.6.1.22). Catalysed by NAD+ diphosphatase: nudC (LHJ69_22425).
- Nicotinate D-ribonucleotide <=> Nicotinate D-ribonucleoside. Nicotinate D-ribonucleotide + H2O <=> Nicotinate D-ribonucleoside + Orthophosphate (R03346, EC 3.1.3.5). Catalysed by 5'/3'-nucleotidase: surE.
- dGDP <=> dGTP. dGTP + Pyruvate <=> dGDP + Phosphoenolpyruvate (R01858, EC 2.7.1.40). Catalysed by pyruvate kinase: pyk.
- dGDP <=> dGMP. ATP + dGMP <=> ADP + dGDP (R02090, EC 2.7.4.8). Catalysed by guanylate kinase: gmk.
- L-Alanine <=> D-Alanine (R00401, EC 5.1.1.1). Catalysed by alanine racemase: alr (LHJ69_05485).
- Formate <=> CO2. Formate + NAD+ <=> H+ + CO2 + NADH (R00519, EC 1.17.1.9). Catalysed by formate dehydrogenase major subunit: fdnG (LHJ69_19890); formate dehydrogenase iron-sulfur subunit: fdxH (LHJ69_19885).
- D-Arginine <=> 5-Guanidino-2-oxopentanoate. D-Arginine + 2-Oxo acid <=> 5-Guanidino-2-oxopentanoate + D-Amino acid (R02924, EC 2.6.1.21). Catalysed by D-alanine transaminase: LHJ69_01595.
- Indole <=> L-Tryptophan. L-Serine + Indole <=> L-Tryptophan + H2O (R00674, EC 4.2.1.20). Catalysed by tryptophan synthase alpha chain: trpA.
- Pyridoxal phosphate <=> Pyridoxamine phosphate. Pyridoxamine phosphate + H2O + Oxygen <=> Pyridoxal phosphate + Ammonia + Hydrogen peroxide (R00277, EC 1.4.3.5). Catalysed by pyridoxamine 5'-phosphate oxidase: pdxH.
- 2-Dehydro-3-deoxy-D-gluconate <=> (4S)-4,6-Dihydroxy-2,5-dioxohexanoate. 2-Dehydro-3-deoxy-D-gluconate + NAD+ <=> (4S)-4,6-Dihydroxy-2,5-dioxohexanoate + NADH + H+ (R01542, EC 1.1.1.127). Catalysed by 2-dehydro-3-deoxy-D-gluconate 5-dehydrogenase: kduD (LHJ69_10415).
- O-Phospho-L-serine <=> L-Cysteine. O-Phospho-L-serine + Hydrogen sulfide <=> L-Cysteine + Orthophosphate (R07274, EC 2.5.1.47). Catalysed by cysteine synthase: cysK.
- Thymine <=> Thymidine. Thymidine + Orthophosphate <=> Thymine + 2-Deoxy-D-ribose 1-phosphate (R01570, EC 2.4.2.4). Catalysed by thymidine phosphorylase: deoA (LHJ69_14615).
- Thymidine <=> dTMP. dTMP + H2O <=> Thymidine + Orthophosphate (R01569, EC 3.1.3.5). Catalysed by 5'/3'-nucleotidase: surE.
- 7,8-Diaminononanoate <=> 8-Amino-7-(carboxyamino)nonanoate. 7,8-Diaminononanoate + CO2 <=> 8-Amino-7-(carboxyamino)nonanoate (R12933, EC 6.3.3.3). Catalysed by dethiobiotin synthetase: bioD.
- 3-Oxopimeloyl-CoA <=> Glutaryl-CoA. 3-Oxopimeloyl-CoA + CoA <=> Glutaryl-CoA + Acetyl-CoA (R05586, EC 2.3.1.16). Catalysed by acetyl-CoA acyltransferase: LHJ69_22910.
- Urea <=> HCO3-. Urea + 2 H2O <=> HCO3- + 2 Ammonia (R13420, EC 3.5.1.5). Catalysed by urease subunit alpha: ureC (LHJ69_22070); urease subunit gamma: LHJ69_22055.
- 4a-Hydroxytetrahydrobiopterin <=> Dihydrobiopterin. 4a-Hydroxytetrahydrobiopterin <=> Dihydrobiopterin + H2O (R04734, EC 4.2.1.96). Catalysed by 4a-hydroxytetrahydrobiopterin dehydratase: LHJ69_14430.
- O-Acetyl-L-serine <=> S-Sulfo-L-cysteine. O-Acetyl-L-serine + Thiosulfate <=> S-Sulfo-L-cysteine + Acetate (R03132, EC 2.5.1.144). Catalysed by S-sulfo-L-cysteine synthase (O-acetyl-L-serine-dependent): cysM (LHJ69_14955).
- Reduced FMN <=> FMN. Reduced FMN + NADP+ <=> FMN + NADPH + H+ (R05706, EC 1.5.1.38). Catalysed by FMN reductase: ssuE.
- Reduced FMN <=> Dimethylbenzimidazole. Reduced FMN + Oxygen <=> Dimethylbenzimidazole + D-Erythrose 4-phosphate + H2O (R09083, EC 1.13.11.79). Catalysed by 5,6-dimethylbenzimidazole synthase: bluB (LHJ69_23200).
- S-(Hydroxymethyl)glutathione <=> S-Formylglutathione. S-(Hydroxymethyl)glutathione + NAD+ <=> S-Formylglutathione + NADH + H+ (R06983, EC 1.1.1.284). Catalysed by S-(hydroxymethyl)glutathione dehydrogenase / alcohol dehydrogenase: LHJ69_21855.
- S-Formylglutathione <=> Formate. S-Formylglutathione + H2O <=> Formate + Glutathione (R00527, EC 3.1.2.12). Catalysed by S-formylglutathione hydrolase: fghA (LHJ69_21860).
- Molybdoenzyme molybdenum cofactor <=> Guanylyl molybdenum cofactor. Molybdoenzyme molybdenum cofactor + GTP <=> Guanylyl molybdenum cofactor + Diphosphate (R11581, EC 2.7.7.77). Catalysed by molybdenum cofactor guanylyltransferase: mobA (LHJ69_19840).
- D-Tagatose 6-phosphate <=> D-Tagatose 1,6-bisphosphate. D-Tagatose 6-phosphate + ATP <=> D-Tagatose 1,6-bisphosphate + ADP (R03236, EC 2.7.1.11). Catalysed by ATP-dependent phosphofructokinase / diphosphate-dependent phosphofructokinase: LHJ69_00730.
- 5-Hydroxy-N-formylkynurenine <=> 5-Hydroxykynurenine. 5-Hydroxy-N-formylkynurenine + H2O <=> 5-Hydroxykynurenine + Formate (R04911, EC 3.5.1.9). Catalysed by arylformamidase: kynB.
- 3,4-Dihydroxymandelaldehyde <=> 3,4-Dihydroxyphenylethyleneglycol. 3,4-Dihydroxyphenylethyleneglycol + NAD+ <=> 3,4-Dihydroxymandelaldehyde + NADH + H+ (R04880, EC 1.1.1.1). Catalysed by S-(hydroxymethyl)glutathione dehydrogenase / alcohol dehydrogenase: LHJ69_21855; alcohol dehydrogenase, propanol-preferring: adhP.
- sn-Glycerol 3-phosphate <=> Glycerol. ATP + Glycerol <=> ADP + sn-Glycerol 3-phosphate (R00847, EC 2.7.1.30). Catalysed by glycerol kinase: glpK (LHJ69_05985).
- sn-Glycerol 3-phosphate <=> Glycerone phosphate. sn-Glycerol 3-phosphate + FAD <=> Glycerone phosphate + FADH2 (R00848, EC 1.1.5.3). Catalysed by glycerol-3-phosphate dehydrogenase: glpD (LHJ69_05995).
- N-Acetyl-D-glucosamine 6-phosphate <=> D-Glucosamine 6-phosphate. N-Acetyl-D-glucosamine 6-phosphate + H2O <=> D-Glucosamine 6-phosphate + Acetate (R02059, EC 3.5.1.25). Catalysed by N-acetylglucosamine-6-phosphate deacetylase: nagA (LHJ69_07495).
- Pectate <=> 4-(4-Deoxy-alpha-D-gluc-4-enuronosyl)-D-galacturonate. Pectate <=> 4-(4-Deoxy-alpha-D-gluc-4-enuronosyl)-D-galacturonate + Pectate (R02361, EC 4.2.2.2). Catalysed by pectate lyase: LHJ69_10445.
- Ethanolamine <=> Acetaldehyde. Ethanolamine <=> Acetaldehyde + Ammonia (R00749, EC 4.3.1.7). Catalysed by ethanolamine ammonia-lyase small subunit: eutC (LHJ69_19200).
- CDP-diacylglycerol <=> Phosphatidylglycerophosphate. CDP-diacylglycerol + sn-Glycerol 3-phosphate <=> CMP + Phosphatidylglycerophosphate (R01801, EC 2.7.8.5). Catalysed by CDP-diacylglycerol---glycerol-3-phosphate 3-phosphatidyltransferase: pgsA (LHJ69_18545).
- Cardiolipin <=> Phosphatidylglycerol. 2 Phosphatidylglycerol <=> Cardiolipin + Glycerol (R07390, EC 2.7.8.-). Catalysed by cardiolipin synthase A/B: clsB (LHJ69_21305).
- D-Glucose 6-phosphate <=> D-Glucose. ATP + D-Glucose <=> ADP + D-Glucose 6-phosphate (R00299, EC 2.7.1.2). Catalysed by glucokinase: glk.
- D-Glucose 6-phosphate <=> D-Fructose 6-phosphate (R00771, EC 5.3.1.9). Catalysed by glucose-6-phosphate isomerase: pgi.
- D-Ornithine <=> 5-Amino-2-oxopentanoic acid. D-Ornithine + 2-Oxo acid <=> 5-Amino-2-oxopentanoic acid + D-Amino acid (R02459, EC 2.6.1.21). Catalysed by D-alanine transaminase: LHJ69_01595.
- Glutathione <=> Cys-Gly. Glutathione + H2O <=> Cys-Gly + L-Glutamate (R00494, EC 3.4.19.13). Catalysed by gamma-glutamyltranspeptidase / glutathione hydrolase: ggt (LHJ69_11320).
- Cys-Gly <=> Glycine + L-Cysteine. Cys-Gly + H2O <=> L-Cysteine + Glycine (R00899, EC 3.4.11.2). Catalysed by aminopeptidase N: pepN (LHJ69_11205).
- Glutathione <=> (5-L-Glutamyl)-L-amino acid. Glutathione + L-Amino acid <=> Cys-Gly + (5-L-Glutamyl)-L-amino acid (R01262, EC 2.3.2.2). Catalysed by gamma-glutamyltranspeptidase / glutathione hydrolase: ggt.
- R-S-Glutathione <=> R-S-Cysteinylglycine. R-S-Glutathione + H2O <=> R-S-Cysteinylglycine + L-Glutamate (R03916, EC 2.3.2.2). Catalysed by gamma-glutamyltranspeptidase / glutathione hydrolase: ggt.
- R-S-Cysteinylglycine <=> S-Substituted L-cysteine. R-S-Cysteinylglycine + H2O <=> S-Substituted L-cysteine + Glycine (R04951, EC 3.4.11.2). Catalysed by aminopeptidase N: pepN.
- Glutathione <=> 5-Oxoproline + Cys-Gly. Glutathione <=> Cys-Gly + 5-Oxoproline (R11861, EC 4.3.2.7). Catalysed by glutathione-specific gamma-glutamylcyclotransferase: LHJ69_16515.
- Glutathione disulfide <=> Glutathione. Hydrogen peroxide + 2 Glutathione <=> Glutathione disulfide + 2 H2O (R00274, EC 1.11.1.9). Catalysed by glutathione peroxidase: LHJ69_05505.
- 4-Hydroxy-2-oxoglutarate <=> Glyoxylate. 4-Hydroxy-2-oxoglutarate <=> Pyruvate + Glyoxylate (R00470, EC 4.1.3.42). Catalysed by 2-dehydro-3-deoxyphosphogluconate aldolase / (4S)-4-hydroxy-2-oxoglutarate aldolase: eda.
- L-Asparagine <=> L-Aspartate. ATP + L-Aspartate + L-Glutamine + H2O <=> AMP + Diphosphate + L-Asparagine + L-Glutamate (R00578, EC 6.3.5.4). Catalysed by asparagine synthase (glutamine-hydrolysing): LHJ69_15260, LHJ69_15305.
- ITP <=> IMP. ITP + H2O <=> IMP + Diphosphate (R00720, EC 3.6.1.66). Catalysed by XTP/dITP diphosphohydrolase: rdgB.
- ITP <=> IDP. ATP + IDP <=> ADP + ITP (R00722, EC 2.7.4.6). Catalysed by nucleoside-diphosphate kinase: ndk.
- Ethanol <=> Acetaldehyde. Ethanol + NAD+ <=> Acetaldehyde + NADH + H+ (R00754, EC 1.1.1.1). Catalysed by S-(hydroxymethyl)glutathione dehydrogenase / alcohol dehydrogenase: LHJ69_21855; alcohol dehydrogenase, propanol-preferring: adhP.
- D-Ribose <=> D-Ribose 5-phosphate. ATP + D-Ribose <=> ADP + D-Ribose 5-phosphate (R01051, EC 2.7.1.15). Catalysed by ribokinase: rbsK (LHJ69_15480).
- Acyl-[acyl-carrier protein] <=> trans-2,3-Dehydroacyl-[acyl-carrier protein]. Acyl-[acyl-carrier protein] + NADP+ <=> trans-2,3-Dehydroacyl-[acyl-carrier protein] + NADPH + H+ (R01404, EC 1.3.1.10). Catalysed by enoyl-[acyl-carrier protein] reductase I: fabI.
- Cob(I)alamin <=> Cobamide coenzyme. ATP + Cob(I)alamin <=> Triphosphate + Cobamide coenzyme (R01492, EC 2.5.1.17). Catalysed by cob(I)alamin adenosyltransferase: cobO.
- Deoxycytidine <=> dCMP. dCMP + H2O <=> Deoxycytidine + Orthophosphate (R01664, EC 3.1.3.5). Catalysed by 5'/3'-nucleotidase: surE.
- Pyridoxal <=> Pyridoxamine. Pyridoxamine + H2O + Oxygen <=> Pyridoxal + Ammonia + Hydrogen peroxide (R01710, EC 1.4.3.5). Catalysed by pyridoxamine 5'-phosphate oxidase: pdxH.
- Pyridoxal <=> Pyridoxine. Pyridoxine + Oxygen <=> Pyridoxal + Hydrogen peroxide (R01711, EC 1.4.3.5). Catalysed by pyridoxamine 5'-phosphate oxidase: pdxH.
- 2-Keto-D-gluconic acid <=> D-Gluconic acid. D-Gluconic acid + NADP+ <=> 2-Keto-D-gluconic acid + NADPH + H+ (R01739, EC 1.1.1.215). Catalysed by glyoxylate/hydroxypyruvate/2-ketogluconate reductase: LHJ69_10800.
- Nicotinamide-beta-riboside <=> Nicotinamide D-ribonucleotide. Nicotinamide D-ribonucleotide + H2O <=> Nicotinamide-beta-riboside + Orthophosphate (R02323, EC 3.1.3.5). Catalysed by 5'/3'-nucleotidase: surE.
- Nicotinamide D-ribonucleotide <=> NAD+. NAD+ + H2O <=> AMP + Nicotinamide D-ribonucleotide (R00103, EC 3.6.1.22). Catalysed by NAD+ diphosphatase: nudC.
- Nicotinamide D-ribonucleotide <=> NAD+. ATP + Nicotinamide D-ribonucleotide <=> Diphosphate + NAD+ (R00137, EC 2.7.7.18). Catalysed by nicotinate-nucleotide adenylyltransferase: nadD.
- Deoxycytidine <=> Deoxyuridine. Deoxycytidine + H2O <=> Deoxyuridine + Ammonia (R02485, EC 3.5.4.5). Catalysed by cytidine deaminase: cdd.
- Deoxyuridine <=> dUMP. dUMP + H2O <=> Deoxyuridine + Orthophosphate (R02102, EC 3.1.3.5). Catalysed by 5'/3'-nucleotidase: surE.
- Deoxyuridine <=> Uracil. Deoxyuridine + Orthophosphate <=> Uracil + 2-Deoxy-D-ribose 1-phosphate (R02484, EC 2.4.2.4). Catalysed by thymidine phosphorylase: deoA.
- 6-Phospho-2-dehydro-D-gluconate <=> 6-Phospho-D-gluconate. 6-Phospho-D-gluconate + NAD+ <=> 6-Phospho-2-dehydro-D-gluconate + NADH + H+ (R02032, EC 1.1.1.43). Catalysed by phosphogluconate 2-dehydrogenase: LHJ69_11830.
- 6-Phospho-2-dehydro-D-gluconate <=> 6-Phospho-D-gluconate. 6-Phospho-D-gluconate + NADP+ <=> 6-Phospho-2-dehydro-D-gluconate + NADPH + H+ (R02034, EC 1.1.1.43). Catalysed by phosphogluconate 2-dehydrogenase: LHJ69_11830.
- beta-D-Fructose 6-phosphate <=> alpha-D-Glucose 6-phosphate. alpha-D-Glucose 6-phosphate <=> beta-D-Fructose 6-phosphate (R02740, EC 5.3.1.9). Catalysed by glucose-6-phosphate isomerase: pgi.
- 2-Deoxy-D-ribose 5-phosphate <=> D-Glyceraldehyde 3-phosphate. 2-Deoxy-D-ribose 5-phosphate <=> D-Glyceraldehyde 3-phosphate + Acetaldehyde (R01066, EC 4.1.2.4). Catalysed by deoxyribose-phosphate aldolase: deoC (LHJ69_14610).
- 2-Deoxy-D-ribose 5-phosphate <=> Deoxyribose. 2-Deoxy-D-ribose 5-phosphate + ADP <=> Deoxyribose + ATP (R02750, EC 2.7.1.15). Catalysed by ribokinase: rbsK.
- 3-Oxoacyl-[acyl-carrier protein] <=> (3R)-3-Hydroxyacyl-[acyl-carrier protein]. (3R)-3-Hydroxyacyl-[acyl-carrier protein] + NADP+ <=> 3-Oxoacyl-[acyl-carrier protein] + NADPH + H+ (R02767, EC 1.1.1.100). Catalysed by 3-oxoacyl-[acyl-carrier protein] reductase: LHJ69_07970.
- (3R)-3-Hydroxyacyl-[acyl-carrier protein] <=> trans-2,3-Dehydroacyl-[acyl-carrier protein]. (3R)-3-Hydroxyacyl-[acyl-carrier protein] <=> trans-2,3-Dehydroacyl-[acyl-carrier protein] + H2O (R10208, EC 4.2.1.59). Catalysed by 3-hydroxyacyl-[acyl-carrier-protein] dehydratase: fabZ.
- UDP-N-acetylmuramoyl-L-alanine <=> UDP-N-acetylmuramoyl-L-alanyl-D-glutamate. ATP + UDP-N-acetylmuramoyl-L-alanine + D-Glutamate <=> ADP + Orthophosphate + UDP-N-acetylmuramoyl-L-alanyl-D-glutamate (R02783, EC 6.3.2.9). Catalysed by UDP-N-acetylmuramoylalanine--D-glutamate ligase: murD (LHJ69_22695).
- UDP-N-acetylmuramoyl-L-alanyl-gamma-D-glutamyl-L-lysine <=> UDPMurNAc(oyl-L-Ala-D-gamma-Glu-L-Lys-D-Ala-D-Ala). ATP + UDP-N-acetylmuramoyl-L-alanyl-gamma-D-glutamyl-L-lysine + D-Alanyl-D-alanine <=> ADP + Orthophosphate + UDPMurNAc(oyl-L-Ala-D-gamma-Glu-L-Lys-D-Ala-D-Ala) (R04573, EC 6.3.2.10). Catalysed by UDP-N-acetylmuramoyl-tripeptide--D-alanyl-D-alanine ligase: murF.
- UDPMurNAc(oyl-L-Ala-D-gamma-Glu-L-Lys-D-Ala-D-Ala) <=> MurAc(oyl-L-Ala-D-gamma-Glu-L-Lys-D-Ala-D-Ala)-diphospho-undecaprenol. UDPMurNAc(oyl-L-Ala-D-gamma-Glu-L-Lys-D-Ala-D-Ala) + di-trans,poly-cis-Undecaprenyl phosphate <=> UMP + MurAc(oyl-L-Ala-D-gamma-Glu-L-Lys-D-Ala-D-Ala)-diphospho-undecaprenol (R05629, EC 2.7.8.13). Catalysed by phospho-N-acetylmuramoyl-pentapeptide-transferase: mraY.
- MurAc(oyl-L-Ala-D-gamma-Glu-L-Lys-D-Ala-D-Ala)-diphospho-undecaprenol <=> Undecaprenyl-diphospho-N-acetylmuramoyl-(N-acetylglucosamine)-L-alanyl-gamma-D-glutamyl-L-lysyl-D-alanyl-D-alanine. MurAc(oyl-L-Ala-D-gamma-Glu-L-Lys-D-Ala-D-Ala)-diphospho-undecaprenol + UDP-N-acetyl-alpha-D-glucosamine <=> Undecaprenyl-diphospho-N-acetylmuramoyl-(N-acetylglucosamine)-L-alanyl-gamma-D-glutamyl-L-lysyl-D-alanyl-D-alanine + UDP (R05662, EC 2.4.1.227). Catalysed by UDP-N-acetylglucosamine--N-acetylmuramyl-(pentapeptide) pyrophosphoryl-undecaprenol N-acetylglucosamine transferase: murG.
- XTP <=> Xanthosine 5'-phosphate. XTP + H2O <=> Xanthosine 5'-phosphate + Diphosphate (R02720, EC 3.6.1.66). Catalysed by XTP/dITP diphosphohydrolase: rdgB.
- UDP-N-acetylmuramoyl-L-alanine <=> UDP-N-acetylmuramate. ATP + UDP-N-acetylmuramate + L-Alanine <=> ADP + Orthophosphate + UDP-N-acetylmuramoyl-L-alanine (R03193, EC 6.3.2.8). Catalysed by UDP-N-acetylmuramate--alanine ligase: murC (LHJ69_22680).
- 2-Carboxy-2,5-dihydro-5-oxofuran-2-acetate <=> 3-Carboxy-cis,cis-muconate (R03307, EC 5.5.1.2). Catalysed by 3-carboxy-cis,cis-muconate cycloisomerase: pcaB (LHJ69_21040).
- 3-Carboxy-cis,cis-muconate <=> 3,4-Dihydroxybenzoate. 3,4-Dihydroxybenzoate + Oxygen <=> 3-Carboxy-cis,cis-muconate (R01631, EC 1.13.11.3). Catalysed by protocatechuate 3,4-dioxygenase, alpha subunit: LHJ69_11760; protocatechuate 3,4-dioxygenase, beta subunit: pcaH (LHJ69_11755).
- 2',3'-Cyclic AMP <=> 3'-AMP. 2',3'-Cyclic AMP + H2O <=> 3'-AMP (R03537, EC 3.1.4.16). Catalysed by 2',3'-cyclic-nucleotide 2'-phosphodiesterase / 3'-nucleotidase: LHJ69_15365.
- 3'-AMP <=> Adenosine. 3'-AMP + H2O <=> Adenosine + Orthophosphate (R01562, EC 3.1.3.6). Catalysed by 2',3'-cyclic-nucleotide 2'-phosphodiesterase / 3'-nucleotidase: LHJ69_15365; 5'/3'-nucleotidase: surE.
- 2',3'-Cyclic UMP <=> 3'-UMP. 2',3'-Cyclic UMP + H2O <=> 3'-UMP (R03538, EC 3.1.4.16). Catalysed by 2',3'-cyclic-nucleotide 2'-phosphodiesterase / 3'-nucleotidase: LHJ69_15365.
- 3'-UMP <=> Uridine. 3'-UMP + H2O <=> Uridine + Orthophosphate (R01877, EC 3.1.3.6). Catalysed by 2',3'-cyclic-nucleotide 2'-phosphodiesterase / 3'-nucleotidase: LHJ69_15365; 5'/3'-nucleotidase: surE.
- Carbamate <=> Carbamoyl phosphate. ATP + Carbamate <=> ADP + Carbamoyl phosphate (R01395, EC 6.3.5.5). Catalysed by carbamoyl-phosphate synthase large subunit: carB; carbamoyl-phosphate synthase small subunit: carA.
- Hydrogen selenide <=> Selenophosphoric acid. ATP + Hydrogen selenide + H2O <=> AMP + Selenophosphoric acid + Orthophosphate (R03595, EC 2.7.9.3). Catalysed by selenide, water dikinase: selD (LHJ69_16725).
- Selenophosphoric acid <=> L-Selenocysteinyl-tRNA(Sec). L-Seryl-tRNA(Sec) + Selenophosphoric acid <=> L-Selenocysteinyl-tRNA(Sec) + Orthophosphate (R08219, EC 2.9.1.1). Catalysed by L-seryl-tRNA(Ser) seleniumtransferase: selA (LHJ69_19870).
- Glutaminyl-tRNA <=> L-Glutamine. ATP + L-Glutamine + tRNA(Gln) <=> AMP + Diphosphate + Glutaminyl-tRNA (R03652, EC 6.1.1.18). Catalysed by glutaminyl-tRNA synthetase: LHJ69_12580.
- Glutaminyl-tRNA <=> L-Glutamyl-tRNA(Gln). Glutaminyl-tRNA + L-Glutamate + Orthophosphate + ADP <=> L-Glutamyl-tRNA(Gln) + L-Glutamine + ATP + H2O (R03905, EC 6.3.5.7). Catalysed by aspartyl-tRNA(Asn)/glutamyl-tRNA(Gln) amidotransferase subunit A: LHJ69_20470; aspartyl-tRNA(Asn)/glutamyl-tRNA(Gln) amidotransferase subunit B: gatB (LHJ69_02895); aspartyl-tRNA(Asn)/glutamyl-tRNA(Gln) amidotransferase subunit C: gatC (LHJ69_02885).
- 2',3'-Cyclic CMP <=> 3'-CMP. 2',3'-Cyclic CMP + H2O <=> 3'-CMP (R03929, EC 3.1.4.16). Catalysed by 2',3'-cyclic-nucleotide 2'-phosphodiesterase / 3'-nucleotidase: LHJ69_15365.
- 3'-CMP <=> Cytidine. 3'-CMP + H2O <=> Cytidine + Orthophosphate (R02370, EC 3.1.3.6). Catalysed by 2',3'-cyclic-nucleotide 2'-phosphodiesterase / 3'-nucleotidase: LHJ69_15365; 5'/3'-nucleotidase: surE.
- 2-Aminoethylphosphonate <=> Phosphonoacetaldehyde. 2-Aminoethylphosphonate + Pyruvate <=> Phosphonoacetaldehyde + L-Alanine (R04152, EC 2.6.1.37). Catalysed by 2-aminoethylphosphonate-pyruvate transaminase: LHJ69_19240.
- Selenohomocysteine <=> L-Selenomethionine. Selenohomocysteine + 5-Methyltetrahydropteroyltri-L-glutamate <=> L-Selenomethionine + Tetrahydropteroyltri-L-glutamate (R09365, EC 2.1.1.14). Catalysed by 5-methyltetrahydropteroyltriglutamate--homocysteine methyltransferase: metE.
- L-Selenomethionine <=> Selenomethionyl-tRNA(Met). ATP + L-Selenomethionine + tRNA(Met) <=> AMP + Diphosphate + Selenomethionyl-tRNA(Met) (R04773, EC 6.1.1.10). Catalysed by methionyl-tRNA synthetase: metG (LHJ69_12445).
- 2',3'-Cyclic GMP <=> Guanosine 3'-phosphate. 2',3'-Cyclic GMP + H2O <=> Guanosine 3'-phosphate (R05135, EC 3.1.4.16). Catalysed by 2',3'-cyclic-nucleotide 2'-phosphodiesterase / 3'-nucleotidase: LHJ69_15365.
- Guanosine 3'-phosphate <=> Guanosine. Guanosine 3'-phosphate + H2O <=> Guanosine + Orthophosphate (R02148, EC 3.1.3.6). Catalysed by 2',3'-cyclic-nucleotide 2'-phosphodiesterase / 3'-nucleotidase: LHJ69_15365; 5'/3'-nucleotidase: surE.
- trans-3-Chloroallyl aldehyde <=> trans-3-Chloro-2-propene-1-ol. trans-3-Chloro-2-propene-1-ol + NAD+ <=> trans-3-Chloroallyl aldehyde + NADH + H+ (R05233, EC 1.1.1.1). Catalysed by S-(hydroxymethyl)glutathione dehydrogenase / alcohol dehydrogenase: LHJ69_21855; alcohol dehydrogenase, propanol-preferring: adhP.
- cis-3-Chloroallyl aldehyde <=> cis-3-Chloro-2-propene-1-ol. cis-3-Chloro-2-propene-1-ol + NAD+ <=> cis-3-Chloroallyl aldehyde + NADH + H+ (R05234, EC 1.1.1.1). Catalysed by S-(hydroxymethyl)glutathione dehydrogenase / alcohol dehydrogenase: LHJ69_21855; alcohol dehydrogenase, propanol-preferring: adhP.
- L-Allothreonine <=> Glycine. L-Allothreonine <=> Glycine + Acetaldehyde (R06171, EC 4.1.2.48). Catalysed by threonine aldolase: ltaE.
- 15(S)-HPETE <=> Arachidonate. Arachidonate + Oxygen <=> 15(S)-HPETE (R01593, EC 1.13.11.33). Catalysed by arachidonate 15-lipoxygenase: LHJ69_15380.
- (S)-2-Aminobutanoate <=> 2-Oxobutanoate. (S)-2-Aminobutanoate + 2-Oxoglutarate <=> 2-Oxobutanoate + L-Glutamate (R10991, EC 2.6.1.42). Catalysed by branched-chain amino acid aminotransferase: LHJ69_05265.
- (S)-2-Aminobutanoate <=> gamma-L-Glutamyl-L-2-aminobutyrate. ATP + L-Glutamate + (S)-2-Aminobutanoate <=> ADP + Orthophosphate + gamma-L-Glutamyl-L-2-aminobutyrate (R10993, EC 6.3.2.2). Catalysed by glutamate---cysteine ligase: gshA.
- gamma-L-Glutamyl-L-2-aminobutyrate <=> Ophthalmate. ATP + gamma-L-Glutamyl-L-2-aminobutyrate + Glycine <=> ADP + Orthophosphate + Ophthalmate (R10994, EC 6.3.2.3). Catalysed by glutathione synthase: gshB.
- Acyl-[acyl-carrier protein] + Malonyl-[acyl-carrier protein] <=> 3-Oxoacyl-[acyl-carrier protein] + CO2 + Acyl-carrier protein (R02768, EC 2.3.1.179). Catalysed by 3-oxoacyl-[acyl-carrier-protein] synthase II: fabF.

[Other genes on the map]
- ccoO (LHJ69_13235): cytochrome c oxidase cbb3-type subunit II [K00405]
- ccoP (LHJ69_13245): cytochrome c oxidase cbb3-type subunit III [K00406]
- LHJ69_13240: cbb3-type cytochrome c oxidase subunit 3 [K00407]
- petA (LHJ69_22140): ubiquinol-cytochrome c reductase iron-sulfur subunit [K00411; EC 7.1.1.8]
- cydX (LHJ69_16100): cytochrome bd-I ubiquinol oxidase subunit X [K00424; EC 7.1.1.7]
- atpB (LHJ69_06655): F-type H+-transporting ATPase subunit a [K02108]
- atpE (LHJ69_06660): F-type H+-transporting ATPase subunit c [K02110]
- atpA (LHJ69_06675): F-type H+/Na+-transporting ATPase subunit alpha [K02111; EC 7.1.2.2, 7.2.2.1]
- atpD (LHJ69_06685): F-type H+/Na+-transporting ATPase subunit beta [K02112; EC 7.1.2.2, 7.2.2.1]
- LHJ69_06670: F0F1 ATP synthase subunit delta [K02113]
- atpG (LHJ69_06680): F-type H+-transporting ATPase subunit gamma [K02115]
- ctaD (LHJ69_09980): cytochrome c oxidase subunit I [K02274; EC 7.1.1.9]
- coxB (LHJ69_09975): cytochrome c oxidase subunit II [K02275; EC 7.1.1.9]
- cyoC (LHJ69_14495): cytochrome o ubiquinol oxidase subunit III [K02299]
- cyoD (LHJ69_14490): cytochrome o ubiquinol oxidase subunit IV [K02300]
- mtgA (LHJ69_09725): peptidoglycan glycosyltransferase [K03814; EC 2.4.99.28]
- LHJ69_15025: PBP1A family penicillin-binding protein [K05366; EC 2.4.99.28, 3.4.16.4]
- pbpC (LHJ69_11775): penicillin-binding protein 1C [K05367; EC 2.4.99.28]
- mrdA (LHJ69_02865): penicillin-binding protein 2 [K05515; EC 3.4.16.4]
- LHJ69_00595: c-type cytochrome [K08738]

[Modules complete in this genome]
- Valine/isoleucine biosynthesis, pyruvate => valine / 2-oxobutanoate => isoleucine (M00019)
- Cysteine biosynthesis, serine => cysteine (M00021)
- Phenylalanine biosynthesis, chorismate => phenylpyruvate => phenylalanine (M00024)
- Tyrosine biosynthesis, chorismate => HPP => tyrosine (M00025)
- Histidine biosynthesis, PRPP => histidine (M00026)
- Ornithine biosynthesis, glutamate => ornithine (M00028)
- Pyrimidine degradation, uracil => beta-alanine, thymine => 3-aminoisobutanoate (M00046)
- De novo purine biosynthesis, PRPP + glutamine => IMP (M00048)
- Adenine ribonucleotide biosynthesis, IMP => ADP,ATP (M00049)
- Guanine ribonucleotide biosynthesis, IMP => GDP,GTP (M00050)
- Pyrimidine ribonucleotide biosynthesis, UMP => UDP/UTP,CDP/CTP (M00052)
- beta-Oxidation, acyl-CoA synthesis (M00086)
- CMP-KDO biosynthesis, ribulose-5P => CMP-KDO (M00063)
- Histidine degradation, histidine => N-formiminoglutamate => glutamate (M00045)
- NADH:quinone oxidoreductase, prokaryotes (M00144)
- Succinate dehydrogenase, prokaryotes (M00149)
- Citrate cycle, first carbon oxidation, oxaloacetate => 2-oxoglutarate (M00010)
- Citrate cycle, second carbon oxidation, 2-oxoglutarate => oxaloacetate (M00011)
- Glyoxylate cycle (M00012)
- Glycolysis, core module involving three-carbon compounds (M00002)
- Gluconeogenesis, oxaloacetate => fructose-6P (M00003)
- PRPP biosynthesis, ribose-5P => PRPP (M00005)
- Glycolysis (Embden-Meyerhof pathway), glucose => pyruvate (M00001)
- Glutathione biosynthesis, glutamate => glutathione (M00118)
- Pentose phosphate pathway, non-oxidative phase, fructose-6P => ribose-5P (M00007)
- Entner-Doudoroff pathway, glucose-6P => glyceraldehyde-3P + pyruvate (M00008)
- Proline biosynthesis, glutamate => proline (M00015)
- Lysine biosynthesis, succinyl-DAP pathway, aspartate => lysine (M00016)
- Heme biosynthesis, plants and bacteria, glutamate => heme (M00121)
- Cobalamin biosynthesis, cobyrinate a,c-diamide => cobalamin (M00122)
- Biotin biosynthesis, pimeloyl-ACP/CoA => biotin (M00123)
- Cytochrome bc1 complex respiratory unit (M00151)
- Cytochrome c oxidase, prokaryotes (M00155)
- Cytochrome o ubiquinol oxidase (M00417)
- Assimilatory nitrate reduction, nitrate => ammonia (M00531)
- Sulfur oxidation, SOX system, thiosulfate => sulfate (M00595)
- Isoleucine biosynthesis, threonine => 2-oxobutanoate => isoleucine (M00570)
- F-type ATPase, prokaryotes and chloroplasts (M00157)
- Leucine biosynthesis, 2-oxoisovalerate => 2-oxoisocaproate (M00432)
- Fatty acid biosynthesis, elongation (M00083)
- Pyruvate oxidation, pyruvate => acetyl-CoA (M00307)
- beta-Oxidation (M00087)
- Phosphatidylethanolamine (PE) biosynthesis, PA => PS => PE (M00093)
- Arginine biosynthesis, ornithine => arginine (M00844)
- dTDP-L-Rha biosynthesis, Glc-1P => dTDP-L-Rha (M00793)
- Lipoic acid biosynthesis, plants and bacteria, octanoyl-ACP => dihydrolipoyl-E2/H (M00881)
- Pyrimidine deoxyribonucleotide biosynthesis, UDP => dTTP (M00938)
- UDP-GlcNAc biosynthesis, prokaryotes, Fru-6P => UDP-GlcNAc (M00909)
- UDP-MurNAc biosynthesis, Fru-6P => UDP-MurNAc (M00995)
- PreQ1 biosynthesis, GTP => 7-Aminomethyl-7-deazaguanine (M00988)
- GDP-L-Col biosynthesis, GDP-Man => GDP-L-Col (M01017)
- UDP-MurNAc biosynthesis, anhMurNAc => UDP-MurNAc (M00996)
- Methylcitrate cycle (M00982)
- GDP-Man biosynthesis, Fru-6P => GDP-Man (M01000)
